Aminosugar metabolism in Escherichia coli DEC9B
Subsystem of AGORA2 Escherichia coli DEC9B, a genome-scale metabolic model of Escherichia coli DEC9B, version 2.01. It holds 16 reactions and 34 genes.

1. N-Acetylneuraminate lyase (ACNML), EC 4.1.3.3
   N-acetylneuraminate => N-acetyl-D-mannosamine + Pyruvate  (cytosol)
   Genes: (WP_000224714.1 or BD08_RS06420) or (WP_000224714.1 or BD08_RS06420)

2. N-Acetyl-D-Mannosamine Kinase (AMANK), EC 2.7.1.60
   N-acetyl-D-mannosamine + ATP => N-acetyl-D-mannosamine 6-phosphate(2-) + ADP + H+  (cytosol)
   Genes: WP_000209021.1 or BD08_RS06435

3. N-acetylmannosamine 6-phosphate epimerase (AMANAPEr), EC 5.1.3.9
   N-acetyl-D-mannosamine 6-phosphate(2-) <=> N-acetyl-D-glucosamine 6-phosphate(2-)  (cytosol)
   Genes: WP_001429756.1 or BD08_RS06430

4. Phosphoacetylglucosamine Mutase (ACGAMPM), EC 5.4.2.3
   N-acetyl-D-glucosamine 6-phosphate(2-) <=> N-Acetyl-D-glucosamine 1-phosphate  (cytosol)
   Genes: WP_000816474.1 or BD08_RS00415 or WP_000090580.1

5. UDP-N-Acetylglucosamine Diphosphorylase (UAGDP), EC 2.7.7.23
   N-Acetyl-D-glucosamine 1-phosphate + H+ + UTP => Diphosphate + UDP-N-acetyl-alpha-D-glucosamine(2-)  (cytosol)
   Genes: (BD08_RS03660 and BD08_RS03660) or (WP_000253975.1 or BD08_RS05460)

6. UDP-N-acetylglucosamine 2-epimerase (UAG2E), EC 5.1.3.14
   UDP-N-acetyl-alpha-D-glucosamine(2-) <=> UDP-N-acetyl-D-mannosamine  (cytosol)
   Genes: BD08_RS03400 or WP_000866664.1 or BD08_RS13345 or WP_000734421.1

7. UDP-N-acetyl-D-mannosamine oxidoreductase (UACMAMO), EC 1.1.1.336
   H2O + 2 NAD+ + UDP-N-acetyl-D-mannosamine => 3 H+ + 2 NADH + UDP-N-acetyl-D-mannosaminouronate  (cytosol)
   Genes: WP_000006625.1 or BD08_RS03395

8. UDP-N-acetyl-D-glucosamine 2-epimerase (Hydrolysis) (UAG2EMA), EC 3.2.1.183, 5.1.3.14, 5.1.3.7
   H2O + UDP-N-acetyl-alpha-D-glucosamine(2-) <=> N-acetyl-D-mannosamine + H+ + UDP  (cytosol)
   Genes: BD08_RS03400 or WP_000866664.1 or WP_000734421.1 or BD08_RS13345

9. UDP-N-Acetylglucosamine 4-Epimerase (UAG4E), EC 5.1.3.7
   UDP-N-acetyl-alpha-D-glucosamine(2-) <=> UDP-N-acetyl-D-galactosamine(2-)  (cytosol)
   Genes: BD08_RS20260 or (BD08_RS20260 or WP_001265438.1)

10. UDP-N-acetylglucosamine acyltransferase (UAGAAT), EC 2.3.1.129
   (R)-3-Hydroxytetradecanoyl-[acyl-carrier protein] + UDP-N-acetyl-alpha-D-glucosamine(2-) <=> acyl carrier protein + UDP-3-O-(3-hydroxytetradecanoyl)-N-acetylglucosamine  (cytosol)
   Genes: BD08_RS23085 or WP_000565966.1

11. UDP-N-acetylglucosamine 1-carboxyvinyltransferase (EC 2.5.1.7) (UAGCVT_r)
   Phosphoenolpyruvate + UDP-N-acetyl-alpha-D-glucosamine(2-) <=> phosphate + UDP-N-acetyl-3-O-(1-carboxyvinyl)-D-glucosamine  (cytosol)
   Genes: WP_000357259.1 or BD08_RS06570

12. N-Acetylglucosamine-6-Phosphate Deacetylase (AGDC), EC 3.5.1.25
   N-acetyl-D-glucosamine 6-phosphate(2-) + H2O => Acetate + D-Glucosamine 6-phosphate  (cytosol)
   Genes: WP_000271153.1 or WP_001324786.1 or BD08_RS20630

13. Glucosamine-6-Phosphate Deaminase (G6PDA), EC 3.5.99.6
   D-Glucosamine 6-phosphate + H2O => D-Fructose 6-phosphate + Ammonium  (cytosol)
   Genes: WP_000766899.1 or WP_001237072.1 or BD08_RS20625

14. Glutamine-Fructose-6-Phosphate Transaminase (GF6PTA), EC 2.6.1.16
   D-Fructose 6-phosphate + L-glutamine => D-Glucosamine 6-phosphate + L-glutamate  (cytosol)
   Genes: BD08_RS03665 or BD08_RS11840

15. UDPglucosamine 4-epimerase (G4E)
   UDP-glucosamine <=> UDP-galactosamine  (cytosol)
   Genes: WP_001265438.1 or BD08_RS20260

16. Hexokinase (D-Glucosamine:ATP) (HEX10), EC 2.7.1.1, 2.7.1.8
   ATP + D-Glucosamine => ADP + D-Glucosamine 6-phosphate + H+  (cytosol)
   Genes: BD08_RS12710 or WP_001208141.1

Genes: WP_000816474.1, BD08_RS00415, WP_000090580.1, WP_000224714.1, BD08_RS06420, WP_000271153.1, WP_001324786.1, BD08_RS20630, WP_001429756.1, BD08_RS06430, WP_000209021.1, BD08_RS06435, WP_001265438.1, BD08_RS20260, WP_000766899.1, WP_001237072.1, BD08_RS20625, BD08_RS03665, BD08_RS11840, BD08_RS12710, WP_001208141.1, WP_000006625.1, BD08_RS03395, BD08_RS03400, WP_000866664.1, BD08_RS13345, WP_000734421.1, BD08_RS23085, WP_000565966.1, WP_000357259.1, BD08_RS06570, BD08_RS03660, WP_000253975.1, BD08_RS05460